A KEGG organism pathway
Organism: Microbacterium sp. Clip185 (Prokaryotes > Bacteria > Actinomycetota > Microbacterium)
Derived from the reference map by orthology, which does not show that the pathway is active here.
Only part of this genome's gene assignments is listed here.

[Reactions]
* 2-Oxo-3-hydroxy-4-phosphobutanoate <=> O-Phospho-4-hydroxy-L-threonine. O-Phospho-4-hydroxy-L-threonine + 2-Oxoglutarate <=> 2-Oxo-3-hydroxy-4-phosphobutanoate + L-Glutamate (R05085, EC 2.6.1.52). Catalysed by phosphoserine aminotransferase: serC (PQV94_11235).
* D-Ribose 5-phosphate + D-Glyceraldehyde 3-phosphate + L-Glutamine => Pyridoxal phosphate. D-Ribose 5-phosphate + D-Glyceraldehyde 3-phosphate + L-Glutamine <=> Pyridoxal phosphate + L-Glutamate + 3 H2O + Orthophosphate (R10089, EC 4.3.3.6). Catalysed by pyridoxal 5'-phosphate synthase pdxS subunit: pdxS (PQV94_07410); pyridoxal 5'-phosphate synthase pdxT subunit: pdxT (PQV94_07415).
* O-Phospho-4-hydroxy-L-threonine => 4-Hydroxy-L-threonine. O-Phospho-4-hydroxy-L-threonine + H2O <=> 4-Hydroxy-L-threonine + Orthophosphate (R05086, EC 4.2.3.1). Catalysed by threonine synthase: thrC (PQV94_04785).
* Pyridoxal => Pyridoxal phosphate. ATP + Pyridoxal <=> ADP + Pyridoxal phosphate (R00174, EC 2.7.1.35). Catalysed by pyridoxine kinase: pdxY (PQV94_07400).
* Pyridoxine => Pyridoxine phosphate. ATP + Pyridoxine <=> ADP + Pyridoxine phosphate (R01909, EC 2.7.1.35). Catalysed by pyridoxine kinase: pdxY.
* Pyridoxamine => Pyridoxamine phosphate. ATP + Pyridoxamine <=> ADP + Pyridoxamine phosphate (R02493, EC 2.7.1.35). Catalysed by pyridoxine kinase: pdxY.

The pathway described above: Vitamin B6 metabolism - Microbacterium sp. Clip185
KEGG pathway mcli00750
Class: Metabolism > Metabolism of cofactors and vitamins

[Modules complete in this genome]
* Pyridoxal phosphate biosynthesis, R5P + glyceraldehyde-3P + glutamine => pyridoxal-P (M00916)
